ecModel (SysBioChalmers/EnzymeConstrained_humanModels): Beta oxidation of even-chain fatty acids (mitochondrial) (part 1 of 3)
Organism: Homo sapiens
421 reactions and 13 genes.

1. (arm) (arm_HMR_3107)
   docosanoyl-CoA + FAD → pmet_HMR_3107  (mitochondria)
   Genes: ACADVL or ACADL or ACADM or ACAD9

2. (No1) (HMR_3107No1)
   6.825e-06 prot_P49748 [extracellular] + pmet_HMR_3107 [mitochondria] → (2E)-docosenoyl-CoA [mitochondria] + FADH2 [mitochondria]
   Genes: ACADVL

3. (arm) (arm_HMR_3108)
   (2E)-docosenoyl-CoA + H2O → pmet_HMR_3108  (mitochondria)
   Genes: HADHA or EHHADH or ECHS1

4. (No1) (HMR_3108No1)
   2.3837e-06 prot_P40939 [extracellular] + pmet_HMR_3108 [mitochondria] → 3-hydroxydocosanoyl-CoA [mitochondria]
   Genes: HADHA

5. (arm) (arm_HMR_3109)
   3-hydroxydocosanoyl-CoA + NAD+ → pmet_HMR_3109  (mitochondria)
   Genes: HSD17B10 or HADHA or HADH

6. (No1) (HMR_3109No1)
   1.5288e-07 prot_Q99714 [extracellular] + pmet_HMR_3109 [mitochondria] → 3-oxodocosanoyl-CoA [mitochondria] + H+ [mitochondria] + NADH [mitochondria]
   Genes: HSD17B10

7. (arm) (arm_HMR_3110)
   3-oxodocosanoyl-CoA + CoA → pmet_HMR_3110  (mitochondria)
   Genes: HADHA or HADHB or ACAA2

8. (No1) (HMR_3110No1)
   2.3837e-06 prot_P40939 [extracellular] + pmet_HMR_3110 [mitochondria] → acetyl-CoA [mitochondria] + eicosanoyl-CoA [mitochondria]
   Genes: HADHA

9. (arm) (arm_HMR_3111)
   eicosanoyl-CoA + FAD → pmet_HMR_3111  (mitochondria)
   Genes: ACADVL or ACADL or ACADM or ACAD9

10. (No1) (HMR_3111No1)
   6.825e-06 prot_P49748 [extracellular] + pmet_HMR_3111 [mitochondria] → (2E)-eicosenoyl-CoA [mitochondria] + FADH2 [mitochondria]
   Genes: ACADVL

11. (arm) (arm_HMR_3112)
   (2E)-eicosenoyl-CoA + H2O → pmet_HMR_3112  (mitochondria)
   Genes: HADHA or EHHADH or ECHS1

12. (No1) (HMR_3112No1)
   2.3837e-06 prot_P40939 [extracellular] + pmet_HMR_3112 [mitochondria] → 3-hydroxyeicosanoyl-CoA [mitochondria]
   Genes: HADHA

13. (arm) (arm_HMR_3113)
   3-hydroxyeicosanoyl-CoA + NAD+ → pmet_HMR_3113  (mitochondria)
   Genes: HSD17B10 or HADHA or HADH

14. (No1) (HMR_3113No1)
   1.5288e-07 prot_Q99714 [extracellular] + pmet_HMR_3113 [mitochondria] → 3-oxoeicosanoyl-CoA [mitochondria] + H+ [mitochondria] + NADH [mitochondria]
   Genes: HSD17B10

15. (arm) (arm_HMR_3114)
   3-oxoeicosanoyl-CoA + CoA → pmet_HMR_3114  (mitochondria)
   Genes: HADHA or HADHB or ACAA2

16. (No1) (HMR_3114No1)
   2.3837e-06 prot_P40939 [extracellular] + pmet_HMR_3114 [mitochondria] → acetyl-CoA [mitochondria] + stearoyl-CoA [mitochondria]
   Genes: HADHA

17. (arm) (arm_HMR_3115)
   FAD + stearoyl-CoA → pmet_HMR_3115  (mitochondria)
   Genes: ACADVL or ACADL or ACADM or ACAD9

18. (No1) (HMR_3115No1)
   6.825e-06 prot_P49748 [extracellular] + pmet_HMR_3115 [mitochondria] → (2E)-octadecenoyl-CoA [mitochondria] + FADH2 [mitochondria]
   Genes: ACADVL

19. (arm) (arm_HMR_3116)
   (2E)-octadecenoyl-CoA + H2O → pmet_HMR_3116  (mitochondria)
   Genes: HADHA or EHHADH or ECHS1

20. (No1) (HMR_3116No1)
   2.3837e-06 prot_P40939 [extracellular] + pmet_HMR_3116 [mitochondria] → 3-hydroxyoctadecanoyl-CoA [mitochondria]
   Genes: HADHA

21. (arm) (arm_HMR_3117)
   3-hydroxyoctadecanoyl-CoA + NAD+ → pmet_HMR_3117  (mitochondria)
   Genes: HSD17B10 or HADHA or HADH

22. (No1) (HMR_3117No1)
   1.5288e-07 prot_Q99714 [extracellular] + pmet_HMR_3117 [mitochondria] → 3-oxooctadecanoyl-CoA [mitochondria] + H+ [mitochondria] + NADH [mitochondria]
   Genes: HSD17B10

23. (arm) (arm_HMR_3118)
   3-oxooctadecanoyl-CoA + CoA → pmet_HMR_3118  (mitochondria)
   Genes: HADHA or HADHB or ACAA2

24. (No1) (HMR_3118No1)
   2.3837e-06 prot_P40939 [extracellular] + pmet_HMR_3118 [mitochondria] → acetyl-CoA [mitochondria] + palmitoyl-CoA [mitochondria]
   Genes: HADHA

25. (arm) (arm_HMR_3121)
   FAD + palmitoyl-CoA → pmet_HMR_3121  (mitochondria)
   Genes: ACADVL or ACADL or ACADM or ACAD9

26. (No1) (HMR_3121No1)
   0.00012801 prot_P49748 [extracellular] + pmet_HMR_3121 [mitochondria] → (2E)-hexadecenoyl-CoA [mitochondria] + FADH2 [mitochondria]
   Genes: ACADVL

27. (arm) (arm_HMR_3122)
   (2E)-hexadecenoyl-CoA + H2O → pmet_HMR_3122  (mitochondria)
   Genes: HADHA or EHHADH or ECHS1

28. (No1) (HMR_3122No1)
   2.3837e-06 prot_P40939 [extracellular] + pmet_HMR_3122 [mitochondria] → (S)-3-hydroxyhexadecanoyl-CoA [mitochondria]
   Genes: HADHA

29. (arm) (arm_HMR_3123)
   (S)-3-hydroxyhexadecanoyl-CoA + NAD+ → pmet_HMR_3123  (mitochondria)
   Genes: HSD17B10 or HADHA or HADH

30. (No1) (HMR_3123No1)
   1.5288e-07 prot_Q99714 [extracellular] + pmet_HMR_3123 [mitochondria] → 3-oxopalmitoyl-CoA [mitochondria] + H+ [mitochondria] + NADH [mitochondria]
   Genes: HSD17B10

31. (arm) (arm_HMR_3125)
   3-oxopalmitoyl-CoA + CoA → pmet_HMR_3125  (mitochondria)
   Genes: HADHA or HADHB or ACAA2

32. (No1) (HMR_3125No1)
   2.3837e-06 prot_P40939 [extracellular] + pmet_HMR_3125 [mitochondria] → acetyl-CoA [mitochondria] + myristoyl-CoA [mitochondria]
   Genes: HADHA

33. (arm) (arm_HMR_3128)
   FAD + myristoyl-CoA → pmet_HMR_3128  (mitochondria)
   Genes: ACADVL or ACADL or ACADM or ACAD9

34. (No1) (HMR_3128No1)
   6.825e-06 prot_P49748 [extracellular] + pmet_HMR_3128 [mitochondria] → (2E)-tetradecenoyl-CoA [mitochondria] + FADH2 [mitochondria]
   Genes: ACADVL

35. (arm) (arm_HMR_3129)
   (2E)-tetradecenoyl-CoA + H2O → pmet_HMR_3129  (mitochondria)
   Genes: HADHA or EHHADH or ECHS1

36. (No1) (HMR_3129No1)
   2.3837e-06 prot_P40939 [extracellular] + pmet_HMR_3129 [mitochondria] → (S)-3-hydroxytetradecanoyl-CoA [mitochondria]
   Genes: HADHA

37. (arm) (arm_HMR_3130)
   (S)-3-hydroxytetradecanoyl-CoA + NAD+ → pmet_HMR_3130  (mitochondria)
   Genes: HSD17B10 or HADHA or HADH

38. (No1) (HMR_3130No1)
   1.5288e-07 prot_Q99714 [extracellular] + pmet_HMR_3130 [mitochondria] → 3-oxotetradecanoyl-CoA [mitochondria] + H+ [mitochondria] + NADH [mitochondria]
   Genes: HSD17B10

39. (arm) (arm_HMR_3132)
   3-oxotetradecanoyl-CoA + CoA → pmet_HMR_3132  (mitochondria)
   Genes: HADHA or HADHB or ACAA2

40. (No1) (HMR_3132No1)
   2.3837e-06 prot_P40939 [extracellular] + pmet_HMR_3132 [mitochondria] → acetyl-CoA [mitochondria] + lauroyl-CoA [mitochondria]
   Genes: HADHA

41. (arm) (arm_HMR_3135)
   FAD + lauroyl-CoA → pmet_HMR_3135  (mitochondria)
   Genes: ACADVL or ACADL or ACADM or ACAD9

42. (No1) (HMR_3135No1)
   6.825e-06 prot_P49748 [extracellular] + pmet_HMR_3135 [mitochondria] → (2E)-dodecenoyl-CoA [mitochondria] + FADH2 [mitochondria]
   Genes: ACADVL

43. (arm) (arm_HMR_3136)
   (2E)-dodecenoyl-CoA + H2O → pmet_HMR_3136  (mitochondria)
   Genes: HADHA or EHHADH or ECHS1

44. (No1) (HMR_3136No1)
   2.3837e-06 prot_P40939 [extracellular] + pmet_HMR_3136 [mitochondria] → (S)-3-hydroxydodecanoyl-CoA [mitochondria]
   Genes: HADHA

45. (arm) (arm_HMR_3137)
   (S)-3-hydroxydodecanoyl-CoA + NAD+ → pmet_HMR_3137  (mitochondria)
   Genes: HSD17B10 or HADHA or HADH

46. (No1) (HMR_3137No1)
   1.5288e-07 prot_Q99714 [extracellular] + pmet_HMR_3137 [mitochondria] → 3-oxododecanoyl-CoA [mitochondria] + H+ [mitochondria] + NADH [mitochondria]
   Genes: HSD17B10

47. (arm) (arm_HMR_3139)
   3-oxododecanoyl-CoA + CoA → pmet_HMR_3139  (mitochondria)
   Genes: HADHA or HADHB or ACAA2

48. (No1) (HMR_3139No1)
   2.3837e-06 prot_P40939 [extracellular] + pmet_HMR_3139 [mitochondria] → acetyl-CoA [mitochondria] + decanoyl-CoA [mitochondria]
   Genes: HADHA

49. (arm) (arm_HMR_3142)
   decanoyl-CoA + FAD → pmet_HMR_3142  (mitochondria)
   Genes: ACADM or ACAD9

50. (No1) (HMR_3142No1)
   2.3742e-05 prot_P11310 [extracellular] + pmet_HMR_3142 [mitochondria] → (2E)-decenoyl-CoA [mitochondria] + FADH2 [mitochondria]
   Genes: ACADM

51. (arm) (arm_HMR_3143)
   (2E)-decenoyl-CoA + H2O → pmet_HMR_3143  (mitochondria)
   Genes: HADHA or EHHADH or ECHS1

52. (No1) (HMR_3143No1)
   2.3837e-06 prot_P40939 [extracellular] + pmet_HMR_3143 [mitochondria] → (S)-hydroxydecanoyl-CoA [mitochondria]
   Genes: HADHA

53. (arm) (arm_HMR_3144)
   (S)-hydroxydecanoyl-CoA + NAD+ → pmet_HMR_3144  (mitochondria)
   Genes: HSD17B10 or HADHA or HADH

54. (No1) (HMR_3144No1)
   1.5288e-07 prot_Q99714 [extracellular] + pmet_HMR_3144 [mitochondria] → 3-oxodecanoyl-CoA [mitochondria] + H+ [mitochondria] + NADH [mitochondria]
   Genes: HSD17B10

55. (arm) (arm_HMR_3146)
   3-oxodecanoyl-CoA + CoA → pmet_HMR_3146  (mitochondria)
   Genes: HADHA or HADHB or ACAA2

56. (No1) (HMR_3146No1)
   2.3837e-06 prot_P40939 [extracellular] + pmet_HMR_3146 [mitochondria] → acetyl-CoA [mitochondria] + octanoyl-CoA [mitochondria]
   Genes: HADHA

57. (arm) (arm_HMR_3149)
   FAD + octanoyl-CoA → pmet_HMR_3149  (mitochondria)
   Genes: ACADM or ACAD9

58. (No1) (HMR_3149No1)
   1.4468e-05 prot_P11310 [extracellular] + pmet_HMR_3149 [mitochondria] → (2E)-octenoyl-CoA [mitochondria] + FADH2 [mitochondria]
   Genes: ACADM

59. (arm) (arm_HMR_3150)
   (2E)-octenoyl-CoA + H2O → pmet_HMR_3150  (mitochondria)
   Genes: HADHA or EHHADH or ECHS1

60. (No1) (HMR_3150No1)
   2.3837e-06 prot_P40939 [extracellular] + pmet_HMR_3150 [mitochondria] → (S)-hydroxyoctanoyl-CoA [mitochondria]
   Genes: HADHA

61. (arm) (arm_HMR_3151)
   (S)-hydroxyoctanoyl-CoA + NAD+ → pmet_HMR_3151  (mitochondria)
   Genes: HSD17B10 or HADHA or HADH

62. (No1) (HMR_3151No1)
   1.5288e-07 prot_Q99714 [extracellular] + pmet_HMR_3151 [mitochondria] → 3-oxooctanoyl-CoA [mitochondria] + H+ [mitochondria] + NADH [mitochondria]
   Genes: HSD17B10

63. (arm) (arm_HMR_3153)
   3-oxooctanoyl-CoA + CoA → pmet_HMR_3153  (mitochondria)
   Genes: HADHA or HADHB or ACAA2

64. (No1) (HMR_3153No1)
   2.3837e-06 prot_P40939 [extracellular] + pmet_HMR_3153 [mitochondria] → acetyl-CoA [mitochondria] + hexanoyl-CoA [mitochondria]
   Genes: HADHA

65. (No1) (HMR_3156No1)
   FAD [mitochondria] + hexanoyl-CoA [mitochondria] + 1.6534e-05 prot_P45954 [extracellular] → (2E)-hexenoyl-CoA [mitochondria] + FADH2 [mitochondria]
   Genes: ACADSB

66. (arm) (arm_HMR_3157)
   (2E)-hexenoyl-CoA + H2O → pmet_HMR_3157  (mitochondria)
   Genes: HADHA or EHHADH or ECHS1

67. (No1) (HMR_3157No1)
   2.3837e-06 prot_P40939 [extracellular] + pmet_HMR_3157 [mitochondria] → (S)-hydroxyhexanoyl-CoA [mitochondria]
   Genes: HADHA

68. (arm) (arm_HMR_3158)
   (S)-hydroxyhexanoyl-CoA + NAD+ → pmet_HMR_3158  (mitochondria)
   Genes: HSD17B10 or HADHA or HADH

69. (No1) (HMR_3158No1)
   1.5288e-07 prot_Q99714 [extracellular] + pmet_HMR_3158 [mitochondria] → 3-oxohexanoyl-CoA [mitochondria] + H+ [mitochondria] + NADH [mitochondria]
   Genes: HSD17B10

70. (arm) (arm_HMR_3160)
   3-oxohexanoyl-CoA + CoA → pmet_HMR_3160  (mitochondria)
   Genes: HADHA or HADHB or ACAA2

71. (No1) (HMR_3160No1)
   2.3837e-06 prot_P40939 [extracellular] + pmet_HMR_3160 [mitochondria] → acetyl-CoA [mitochondria] + butyryl-CoA [mitochondria]
   Genes: HADHA

72. (No2) (HMR_3160No2)
   1.8769e-05 prot_P55084 [extracellular] + pmet_HMR_3160 [mitochondria] → acetyl-CoA [mitochondria] + butyryl-CoA [mitochondria]
   Genes: HADHB

73. (No3) (HMR_3160No3)
   1.8769e-05 prot_P42765 [extracellular] + pmet_HMR_3160 [mitochondria] → acetyl-CoA [mitochondria] + butyryl-CoA [mitochondria]
   Genes: ACAA2

74. (No2) (HMR_3158No2)
   2.3837e-06 prot_P40939 [extracellular] + pmet_HMR_3158 [mitochondria] → 3-oxohexanoyl-CoA [mitochondria] + H+ [mitochondria] + NADH [mitochondria]
   Genes: HADHA

75. (No3) (HMR_3158No3)
   1.5288e-07 prot_Q16836 [extracellular] + pmet_HMR_3158 [mitochondria] → 3-oxohexanoyl-CoA [mitochondria] + H+ [mitochondria] + NADH [mitochondria]
   Genes: HADH

76. (No2) (HMR_3157No2)
   1.5288e-07 prot_Q08426 [extracellular] + pmet_HMR_3157 [mitochondria] → (S)-hydroxyhexanoyl-CoA [mitochondria]
   Genes: EHHADH

77. (No3) (HMR_3157No3)
   4.9017e-08 prot_P30084 [extracellular] + pmet_HMR_3157 [mitochondria] → (S)-hydroxyhexanoyl-CoA [mitochondria]
   Genes: ECHS1

78. (No2) (HMR_3153No2)
   1.8769e-05 prot_P55084 [extracellular] + pmet_HMR_3153 [mitochondria] → acetyl-CoA [mitochondria] + hexanoyl-CoA [mitochondria]
   Genes: HADHB

79. (No3) (HMR_3153No3)
   1.8769e-05 prot_P42765 [extracellular] + pmet_HMR_3153 [mitochondria] → acetyl-CoA [mitochondria] + hexanoyl-CoA [mitochondria]
   Genes: ACAA2

80. (No2) (HMR_3151No2)
   2.3837e-06 prot_P40939 [extracellular] + pmet_HMR_3151 [mitochondria] → 3-oxooctanoyl-CoA [mitochondria] + H+ [mitochondria] + NADH [mitochondria]
   Genes: HADHA

81. (No3) (HMR_3151No3)
   1.5288e-07 prot_Q16836 [extracellular] + pmet_HMR_3151 [mitochondria] → 3-oxooctanoyl-CoA [mitochondria] + H+ [mitochondria] + NADH [mitochondria]
   Genes: HADH

82. (No2) (HMR_3150No2)
   1.5288e-07 prot_Q08426 [extracellular] + pmet_HMR_3150 [mitochondria] → (S)-hydroxyoctanoyl-CoA [mitochondria]
   Genes: EHHADH

83. (No3) (HMR_3150No3)
   4.9017e-08 prot_P30084 [extracellular] + pmet_HMR_3150 [mitochondria] → (S)-hydroxyoctanoyl-CoA [mitochondria]
   Genes: ECHS1

84. (No2) (HMR_3149No2)
   2.8637e-08 prot_Q9H845 [extracellular] + pmet_HMR_3149 [mitochondria] → (2E)-octenoyl-CoA [mitochondria] + FADH2 [mitochondria]
   Genes: ACAD9

85. (No2) (HMR_3146No2)
   1.8769e-05 prot_P55084 [extracellular] + pmet_HMR_3146 [mitochondria] → acetyl-CoA [mitochondria] + octanoyl-CoA [mitochondria]
   Genes: HADHB

86. (No3) (HMR_3146No3)
   1.8769e-05 prot_P42765 [extracellular] + pmet_HMR_3146 [mitochondria] → acetyl-CoA [mitochondria] + octanoyl-CoA [mitochondria]
   Genes: ACAA2

87. (No2) (HMR_3144No2)
   2.3837e-06 prot_P40939 [extracellular] + pmet_HMR_3144 [mitochondria] → 3-oxodecanoyl-CoA [mitochondria] + H+ [mitochondria] + NADH [mitochondria]
   Genes: HADHA

88. (No3) (HMR_3144No3)
   1.5288e-07 prot_Q16836 [extracellular] + pmet_HMR_3144 [mitochondria] → 3-oxodecanoyl-CoA [mitochondria] + H+ [mitochondria] + NADH [mitochondria]
   Genes: HADH

89. (No2) (HMR_3143No2)
   1.5288e-07 prot_Q08426 [extracellular] + pmet_HMR_3143 [mitochondria] → (S)-hydroxydecanoyl-CoA [mitochondria]
   Genes: EHHADH

90. (No3) (HMR_3143No3)
   4.9017e-08 prot_P30084 [extracellular] + pmet_HMR_3143 [mitochondria] → (S)-hydroxydecanoyl-CoA [mitochondria]
   Genes: ECHS1

91. (No2) (HMR_3142No2)
   2.8637e-08 prot_Q9H845 [extracellular] + pmet_HMR_3142 [mitochondria] → (2E)-decenoyl-CoA [mitochondria] + FADH2 [mitochondria]
   Genes: ACAD9

92. (No2) (HMR_3139No2)
   1.8769e-05 prot_P55084 [extracellular] + pmet_HMR_3139 [mitochondria] → acetyl-CoA [mitochondria] + decanoyl-CoA [mitochondria]
   Genes: HADHB

93. (No3) (HMR_3139No3)
   1.8769e-05 prot_P42765 [extracellular] + pmet_HMR_3139 [mitochondria] → acetyl-CoA [mitochondria] + decanoyl-CoA [mitochondria]
   Genes: ACAA2

94. (No2) (HMR_3137No2)
   2.3837e-06 prot_P40939 [extracellular] + pmet_HMR_3137 [mitochondria] → 3-oxododecanoyl-CoA [mitochondria] + H+ [mitochondria] + NADH [mitochondria]
   Genes: HADHA

95. (No3) (HMR_3137No3)
   1.5288e-07 prot_Q16836 [extracellular] + pmet_HMR_3137 [mitochondria] → 3-oxododecanoyl-CoA [mitochondria] + H+ [mitochondria] + NADH [mitochondria]
   Genes: HADH

96. (No2) (HMR_3136No2)
   1.5288e-07 prot_Q08426 [extracellular] + pmet_HMR_3136 [mitochondria] → (S)-3-hydroxydodecanoyl-CoA [mitochondria]
   Genes: EHHADH

97. (No3) (HMR_3136No3)
   4.9017e-08 prot_P30084 [extracellular] + pmet_HMR_3136 [mitochondria] → (S)-3-hydroxydodecanoyl-CoA [mitochondria]
   Genes: ECHS1

98. (No2) (HMR_3135No2)
   0.00012346 prot_P28330 [extracellular] + pmet_HMR_3135 [mitochondria] → (2E)-dodecenoyl-CoA [mitochondria] + FADH2 [mitochondria]
   Genes: ACADL

99. (No3) (HMR_3135No3)
   1.4468e-05 prot_P11310 [extracellular] + pmet_HMR_3135 [mitochondria] → (2E)-dodecenoyl-CoA [mitochondria] + FADH2 [mitochondria]
   Genes: ACADM

100. (No4) (HMR_3135No4)
   2.8637e-08 prot_Q9H845 [extracellular] + pmet_HMR_3135 [mitochondria] → (2E)-dodecenoyl-CoA [mitochondria] + FADH2 [mitochondria]
   Genes: ACAD9

101. (No2) (HMR_3132No2)
   1.8769e-05 prot_P55084 [extracellular] + pmet_HMR_3132 [mitochondria] → acetyl-CoA [mitochondria] + lauroyl-CoA [mitochondria]
   Genes: HADHB

102. (No3) (HMR_3132No3)
   1.8769e-05 prot_P42765 [extracellular] + pmet_HMR_3132 [mitochondria] → acetyl-CoA [mitochondria] + lauroyl-CoA [mitochondria]
   Genes: ACAA2

103. (No2) (HMR_3130No2)
   2.3837e-06 prot_P40939 [extracellular] + pmet_HMR_3130 [mitochondria] → 3-oxotetradecanoyl-CoA [mitochondria] + H+ [mitochondria] + NADH [mitochondria]
   Genes: HADHA

104. (No3) (HMR_3130No3)
   1.5288e-07 prot_Q16836 [extracellular] + pmet_HMR_3130 [mitochondria] → 3-oxotetradecanoyl-CoA [mitochondria] + H+ [mitochondria] + NADH [mitochondria]
   Genes: HADH

105. (No2) (HMR_3129No2)
   1.5288e-07 prot_Q08426 [extracellular] + pmet_HMR_3129 [mitochondria] → (S)-3-hydroxytetradecanoyl-CoA [mitochondria]
   Genes: EHHADH

106. (No3) (HMR_3129No3)
   4.9017e-08 prot_P30084 [extracellular] + pmet_HMR_3129 [mitochondria] → (S)-3-hydroxytetradecanoyl-CoA [mitochondria]
   Genes: ECHS1

107. (No2) (HMR_3128No2)
   0.00012346 prot_P28330 [extracellular] + pmet_HMR_3128 [mitochondria] → (2E)-tetradecenoyl-CoA [mitochondria] + FADH2 [mitochondria]
   Genes: ACADL

108. (No3) (HMR_3128No3)
   1.4468e-05 prot_P11310 [extracellular] + pmet_HMR_3128 [mitochondria] → (2E)-tetradecenoyl-CoA [mitochondria] + FADH2 [mitochondria]
   Genes: ACADM

109. (No4) (HMR_3128No4)
   2.8637e-08 prot_Q9H845 [extracellular] + pmet_HMR_3128 [mitochondria] → (2E)-tetradecenoyl-CoA [mitochondria] + FADH2 [mitochondria]
   Genes: ACAD9

110. (No2) (HMR_3125No2)
   1.8769e-05 prot_P55084 [extracellular] + pmet_HMR_3125 [mitochondria] → acetyl-CoA [mitochondria] + myristoyl-CoA [mitochondria]
   Genes: HADHB

111. (No3) (HMR_3125No3)
   1.8769e-05 prot_P42765 [extracellular] + pmet_HMR_3125 [mitochondria] → acetyl-CoA [mitochondria] + myristoyl-CoA [mitochondria]
   Genes: ACAA2

112. (No2) (HMR_3123No2)
   2.3837e-06 prot_P40939 [extracellular] + pmet_HMR_3123 [mitochondria] → 3-oxopalmitoyl-CoA [mitochondria] + H+ [mitochondria] + NADH [mitochondria]
   Genes: HADHA

113. (No3) (HMR_3123No3)
   1.5288e-07 prot_Q16836 [extracellular] + pmet_HMR_3123 [mitochondria] → 3-oxopalmitoyl-CoA [mitochondria] + H+ [mitochondria] + NADH [mitochondria]
   Genes: HADH

114. (No2) (HMR_3122No2)
   1.5288e-07 prot_Q08426 [extracellular] + pmet_HMR_3122 [mitochondria] → (S)-3-hydroxyhexadecanoyl-CoA [mitochondria]
   Genes: EHHADH

115. (No3) (HMR_3122No3)
   4.9017e-08 prot_P30084 [extracellular] + pmet_HMR_3122 [mitochondria] → (S)-3-hydroxyhexadecanoyl-CoA [mitochondria]
   Genes: ECHS1

116. (No2) (HMR_3121No2)
   0.00012801 prot_P28330 [extracellular] + pmet_HMR_3121 [mitochondria] → (2E)-hexadecenoyl-CoA [mitochondria] + FADH2 [mitochondria]
   Genes: ACADL

117. (No3) (HMR_3121No3)
   1.4468e-05 prot_P11310 [extracellular] + pmet_HMR_3121 [mitochondria] → (2E)-hexadecenoyl-CoA [mitochondria] + FADH2 [mitochondria]
   Genes: ACADM

118. (No4) (HMR_3121No4)
   2.8637e-08 prot_Q9H845 [extracellular] + pmet_HMR_3121 [mitochondria] → (2E)-hexadecenoyl-CoA [mitochondria] + FADH2 [mitochondria]
   Genes: ACAD9

119. (No2) (HMR_3118No2)
   1.8769e-05 prot_P55084 [extracellular] + pmet_HMR_3118 [mitochondria] → acetyl-CoA [mitochondria] + palmitoyl-CoA [mitochondria]
   Genes: HADHB

120. (No3) (HMR_3118No3)
   1.8769e-05 prot_P42765 [extracellular] + pmet_HMR_3118 [mitochondria] → acetyl-CoA [mitochondria] + palmitoyl-CoA [mitochondria]
   Genes: ACAA2

121. (No2) (HMR_3117No2)
   2.3837e-06 prot_P40939 [extracellular] + pmet_HMR_3117 [mitochondria] → 3-oxooctadecanoyl-CoA [mitochondria] + H+ [mitochondria] + NADH [mitochondria]
   Genes: HADHA

122. (No3) (HMR_3117No3)
   1.5288e-07 prot_Q16836 [extracellular] + pmet_HMR_3117 [mitochondria] → 3-oxooctadecanoyl-CoA [mitochondria] + H+ [mitochondria] + NADH [mitochondria]
   Genes: HADH

123. (No2) (HMR_3116No2)
   1.5288e-07 prot_Q08426 [extracellular] + pmet_HMR_3116 [mitochondria] → 3-hydroxyoctadecanoyl-CoA [mitochondria]
   Genes: EHHADH

124. (No3) (HMR_3116No3)
   4.9017e-08 prot_P30084 [extracellular] + pmet_HMR_3116 [mitochondria] → 3-hydroxyoctadecanoyl-CoA [mitochondria]
   Genes: ECHS1

125. (No2) (HMR_3115No2)
   0.00012346 prot_P28330 [extracellular] + pmet_HMR_3115 [mitochondria] → (2E)-octadecenoyl-CoA [mitochondria] + FADH2 [mitochondria]
   Genes: ACADL

126. (No3) (HMR_3115No3)
   1.4468e-05 prot_P11310 [extracellular] + pmet_HMR_3115 [mitochondria] → (2E)-octadecenoyl-CoA [mitochondria] + FADH2 [mitochondria]
   Genes: ACADM

127. (No4) (HMR_3115No4)
   2.8637e-08 prot_Q9H845 [extracellular] + pmet_HMR_3115 [mitochondria] → (2E)-octadecenoyl-CoA [mitochondria] + FADH2 [mitochondria]
   Genes: ACAD9

128. (No2) (HMR_3114No2)
   1.8769e-05 prot_P55084 [extracellular] + pmet_HMR_3114 [mitochondria] → acetyl-CoA [mitochondria] + stearoyl-CoA [mitochondria]
   Genes: HADHB

129. (No3) (HMR_3114No3)
   1.8769e-05 prot_P42765 [extracellular] + pmet_HMR_3114 [mitochondria] → acetyl-CoA [mitochondria] + stearoyl-CoA [mitochondria]
   Genes: ACAA2

130. (No2) (HMR_3113No2)
   2.3837e-06 prot_P40939 [extracellular] + pmet_HMR_3113 [mitochondria] → 3-oxoeicosanoyl-CoA [mitochondria] + H+ [mitochondria] + NADH [mitochondria]
   Genes: HADHA

131. (No3) (HMR_3113No3)
   1.5288e-07 prot_Q16836 [extracellular] + pmet_HMR_3113 [mitochondria] → 3-oxoeicosanoyl-CoA [mitochondria] + H+ [mitochondria] + NADH [mitochondria]
   Genes: HADH

132. (No2) (HMR_3112No2)
   1.5288e-07 prot_Q08426 [extracellular] + pmet_HMR_3112 [mitochondria] → 3-hydroxyeicosanoyl-CoA [mitochondria]
   Genes: EHHADH

133. (No3) (HMR_3112No3)
   4.9017e-08 prot_P30084 [extracellular] + pmet_HMR_3112 [mitochondria] → 3-hydroxyeicosanoyl-CoA [mitochondria]
   Genes: ECHS1

134. (No2) (HMR_3111No2)
   0.00012346 prot_P28330 [extracellular] + pmet_HMR_3111 [mitochondria] → (2E)-eicosenoyl-CoA [mitochondria] + FADH2 [mitochondria]
   Genes: ACADL

135. (No3) (HMR_3111No3)
   1.4468e-05 prot_P11310 [extracellular] + pmet_HMR_3111 [mitochondria] → (2E)-eicosenoyl-CoA [mitochondria] + FADH2 [mitochondria]
   Genes: ACADM

136. (No4) (HMR_3111No4)
   2.8637e-08 prot_Q9H845 [extracellular] + pmet_HMR_3111 [mitochondria] → (2E)-eicosenoyl-CoA [mitochondria] + FADH2 [mitochondria]
   Genes: ACAD9

137. (No2) (HMR_3110No2)
   1.8769e-05 prot_P55084 [extracellular] + pmet_HMR_3110 [mitochondria] → acetyl-CoA [mitochondria] + eicosanoyl-CoA [mitochondria]
   Genes: HADHB

138. (No3) (HMR_3110No3)
   1.8769e-05 prot_P42765 [extracellular] + pmet_HMR_3110 [mitochondria] → acetyl-CoA [mitochondria] + eicosanoyl-CoA [mitochondria]
   Genes: ACAA2

139. (No2) (HMR_3109No2)
   2.3837e-06 prot_P40939 [extracellular] + pmet_HMR_3109 [mitochondria] → 3-oxodocosanoyl-CoA [mitochondria] + H+ [mitochondria] + NADH [mitochondria]
   Genes: HADHA

140. (No3) (HMR_3109No3)
   1.5288e-07 prot_Q16836 [extracellular] + pmet_HMR_3109 [mitochondria] → 3-oxodocosanoyl-CoA [mitochondria] + H+ [mitochondria] + NADH [mitochondria]
   Genes: HADH

141. (No2) (HMR_3108No2)
   1.5288e-07 prot_Q08426 [extracellular] + pmet_HMR_3108 [mitochondria] → 3-hydroxydocosanoyl-CoA [mitochondria]
   Genes: EHHADH

142. (No3) (HMR_3108No3)
   4.9017e-08 prot_P30084 [extracellular] + pmet_HMR_3108 [mitochondria] → 3-hydroxydocosanoyl-CoA [mitochondria]
   Genes: ECHS1

143. (No2) (HMR_3107No2)
   0.00012346 prot_P28330 [extracellular] + pmet_HMR_3107 [mitochondria] → (2E)-docosenoyl-CoA [mitochondria] + FADH2 [mitochondria]
   Genes: ACADL

144. (No3) (HMR_3107No3)
   1.4468e-05 prot_P11310 [extracellular] + pmet_HMR_3107 [mitochondria] → (2E)-docosenoyl-CoA [mitochondria] + FADH2 [mitochondria]
   Genes: ACADM

145. (No4) (HMR_3107No4)
   2.8637e-08 prot_Q9H845 [extracellular] + pmet_HMR_3107 [mitochondria] → (2E)-docosenoyl-CoA [mitochondria] + FADH2 [mitochondria]
   Genes: ACAD9

146. (arm) (arm_HMR_3398)
   (9E)-tetradecenoyl-CoA + 6 CoA + 5 FAD + 6 H2O + 6 NAD+ → pmet_HMR_3398  (mitochondria)
   Genes: ACAA1 or HSD17B10 or ACADVL or HADHA or ACADL or ACADM or ECHS1 or HADHB or HADH or ACAA2 or ACAD9

147. (No1) (HMR_3398No1)
   1.8769e-05 prot_P09110 [extracellular] + pmet_HMR_3398 [mitochondria] → 7 acetyl-CoA [mitochondria] + 5 FADH2 [mitochondria] + 6 H+ [mitochondria] + 6 NADH [mitochondria]
   Genes: ACAA1

148. (No2) (HMR_3398No2)
   9.1726e-07 prot_Q99714 [extracellular] + pmet_HMR_3398 [mitochondria] → 7 acetyl-CoA [mitochondria] + 5 FADH2 [mitochondria] + 6 H+ [mitochondria] + 6 NADH [mitochondria]
   Genes: HSD17B10

149. (No3) (HMR_3398No3)
   6.825e-06 prot_P49748 [extracellular] + pmet_HMR_3398 [mitochondria] → 7 acetyl-CoA [mitochondria] + 5 FADH2 [mitochondria] + 6 H+ [mitochondria] + 6 NADH [mitochondria]
   Genes: ACADVL

150. (No4) (HMR_3398No4)
   2.3837e-06 prot_P40939 [extracellular] + pmet_HMR_3398 [mitochondria] → 7 acetyl-CoA [mitochondria] + 5 FADH2 [mitochondria] + 6 H+ [mitochondria] + 6 NADH [mitochondria]
   Genes: HADHA

151. (No5) (HMR_3398No5)
   0.00012346 prot_P28330 [extracellular] + pmet_HMR_3398 [mitochondria] → 7 acetyl-CoA [mitochondria] + 5 FADH2 [mitochondria] + 6 H+ [mitochondria] + 6 NADH [mitochondria]
   Genes: ACADL

152. (No6) (HMR_3398No6)
   1.4468e-05 prot_P11310 [extracellular] + pmet_HMR_3398 [mitochondria] → 7 acetyl-CoA [mitochondria] + 5 FADH2 [mitochondria] + 6 H+ [mitochondria] + 6 NADH [mitochondria]
   Genes: ACADM

153. (No7) (HMR_3398No7)
   4.9017e-08 prot_P30084 [extracellular] + pmet_HMR_3398 [mitochondria] → 7 acetyl-CoA [mitochondria] + 5 FADH2 [mitochondria] + 6 H+ [mitochondria] + 6 NADH [mitochondria]
   Genes: ECHS1

154. (No8) (HMR_3398No8)
   1.8769e-05 prot_P55084 [extracellular] + pmet_HMR_3398 [mitochondria] → 7 acetyl-CoA [mitochondria] + 5 FADH2 [mitochondria] + 6 H+ [mitochondria] + 6 NADH [mitochondria]
   Genes: HADHB

155. (No9) (HMR_3398No9)
   9.1726e-07 prot_Q16836 [extracellular] + pmet_HMR_3398 [mitochondria] → 7 acetyl-CoA [mitochondria] + 5 FADH2 [mitochondria] + 6 H+ [mitochondria] + 6 NADH [mitochondria]
   Genes: HADH

156. (No10) (HMR_3398No10)
   1.8769e-05 prot_P42765 [extracellular] + pmet_HMR_3398 [mitochondria] → 7 acetyl-CoA [mitochondria] + 5 FADH2 [mitochondria] + 6 H+ [mitochondria] + 6 NADH [mitochondria]
   Genes: ACAA2

157. (No11) (HMR_3398No11)
   2.8637e-08 prot_Q9H845 [extracellular] + pmet_HMR_3398 [mitochondria] → 7 acetyl-CoA [mitochondria] + 5 FADH2 [mitochondria] + 6 H+ [mitochondria] + 6 NADH [mitochondria]
   Genes: ACAD9

158. (arm) (arm_HMR_3406)
   (13Z)-octadecenoyl-CoA + 8 CoA + 7 FAD + 8 H2O + 8 NAD+ → pmet_HMR_3406  (mitochondria)
   Genes: ACAA1 or HSD17B10 or ACADVL or HADHA or ACADL or ACADM or ECHS1 or HADHB or HADH or ACAA2 or ACAD9

159. (No1) (HMR_3406No1)
   1.8769e-05 prot_P09110 [extracellular] + pmet_HMR_3406 [mitochondria] → 9 acetyl-CoA [mitochondria] + 7 FADH2 [mitochondria] + 8 H+ [mitochondria] + 8 NADH [mitochondria]
   Genes: ACAA1

160. (No2) (HMR_3406No2)
   1.223e-06 prot_Q99714 [extracellular] + pmet_HMR_3406 [mitochondria] → 9 acetyl-CoA [mitochondria] + 7 FADH2 [mitochondria] + 8 H+ [mitochondria] + 8 NADH [mitochondria]
   Genes: HSD17B10

161. (No3) (HMR_3406No3)
   6.825e-06 prot_P49748 [extracellular] + pmet_HMR_3406 [mitochondria] → 9 acetyl-CoA [mitochondria] + 7 FADH2 [mitochondria] + 8 H+ [mitochondria] + 8 NADH [mitochondria]
   Genes: ACADVL

162. (No4) (HMR_3406No4)
   2.3837e-06 prot_P40939 [extracellular] + pmet_HMR_3406 [mitochondria] → 9 acetyl-CoA [mitochondria] + 7 FADH2 [mitochondria] + 8 H+ [mitochondria] + 8 NADH [mitochondria]
   Genes: HADHA

163. (No5) (HMR_3406No5)
   0.00012346 prot_P28330 [extracellular] + pmet_HMR_3406 [mitochondria] → 9 acetyl-CoA [mitochondria] + 7 FADH2 [mitochondria] + 8 H+ [mitochondria] + 8 NADH [mitochondria]
   Genes: ACADL

164. (No6) (HMR_3406No6)
   1.4468e-05 prot_P11310 [extracellular] + pmet_HMR_3406 [mitochondria] → 9 acetyl-CoA [mitochondria] + 7 FADH2 [mitochondria] + 8 H+ [mitochondria] + 8 NADH [mitochondria]
   Genes: ACADM

165. (No7) (HMR_3406No7)
   4.9017e-08 prot_P30084 [extracellular] + pmet_HMR_3406 [mitochondria] → 9 acetyl-CoA [mitochondria] + 7 FADH2 [mitochondria] + 8 H+ [mitochondria] + 8 NADH [mitochondria]
   Genes: ECHS1

166. (No8) (HMR_3406No8)
   1.8769e-05 prot_P55084 [extracellular] + pmet_HMR_3406 [mitochondria] → 9 acetyl-CoA [mitochondria] + 7 FADH2 [mitochondria] + 8 H+ [mitochondria] + 8 NADH [mitochondria]
   Genes: HADHB